ecHuman-integrated (HanhanXioyoge/ECOMAP): Reactions with no subsystem (part 60 of 108)
Organism: Homo sapiens
26638 reactions and 2328 genes.

14192. MAR07183, EC 2.4.99.3
   CMP-N-acetylneuraminate + Tn-antigen => CMP + H+ + sialyl-Tn antigen  (Golgi apparatus)
   Genes: ST6GALNAC1

14193. MAR07438_EXP_1, EC 2.4.1.122
   Tn-antigen + UDP-galactose => H+ + T-antigen + UDP  (Golgi apparatus)
   Genes: C1GALT1

14194. MAR07171_EXP_1, EC 2.4.99.4
   CMP-N-acetylneuraminate + T-antigen => CMP + H+ + sialyl-T antigen  (Golgi apparatus)
   Genes: ST3GAL1

14195. MAR07172, EC 2.4.99.3
   CMP-N-acetylneuraminate + sialyl-T antigen => CMP + disialyl-T antigen + H+  (Golgi apparatus)
   Genes: ST6GALNAC1

14196. MAR07171_EXP_2, EC 2.4.99.4
   CMP-N-acetylneuraminate + T-antigen => CMP + H+ + sialyl-T antigen  (Golgi apparatus)
   Genes: ST3GAL4

14197. MAR07171_EXP_3, EC 2.4.99.4
   CMP-N-acetylneuraminate + T-antigen => CMP + H+ + sialyl-T antigen  (Golgi apparatus)
   Genes: ST3GAL2

14198. MAR07440_EXP_1, EC 2.4.1.102
   T-antigen + UDP-N-acetylglucosamine => core 2 + H+ + UDP  (Golgi apparatus)
   Genes: GCNT3

14199. MAR07442_EXP_1, EC 2.4.99.4
   CMP-N-acetylneuraminate + core 2 => CMP + H+ + keratan sulfate II biosynthesis, precursor 1  (Golgi apparatus)
   Genes: ST3GAL1

14200. MAR07443_EXP_1
   keratan sulfate II biosynthesis, precursor 1 + UDP-galactose => H+ + keratan sulfate II biosynthesis, precursor 2 + UDP  (Golgi apparatus)
   Genes: B4GALT1

14201. MAR07444_EXP_1
   keratan sulfate II biosynthesis, precursor 2 + UDP-N-acetylglucosamine => H+ + keratan sulfate II biosynthesis, precursor 3 + UDP  (Golgi apparatus)
   Genes: B3GNT7

14202. MAR07445_EXP_1
   keratan sulfate II biosynthesis, precursor 3 + UDP-galactose => H+ + keratan sulfate II biosynthesis, precursor 4 + UDP  (Golgi apparatus)
   Genes: B4GALT1

14203. MAR07446_EXP_1
   keratan sulfate II biosynthesis, precursor 4 + UDP-N-acetylglucosamine => H+ + keratan sulfate II biosynthesis, precursor 5 + UDP  (Golgi apparatus)
   Genes: B3GNT7

14204. MAR07447_EXP_1, EC 2.8.2.-
   keratan sulfate II biosynthesis, precursor 5 + PAPS => H+ + keratan sulfate II biosynthesis, precursor 6 + PAP  (Golgi apparatus)
   Genes: CHST5

14205. MAR07448_EXP_1
   keratan sulfate II biosynthesis, precursor 6 + UDP-galactose => H+ + keratan sulfate II biosynthesis, precursor 7 + UDP  (Golgi apparatus)
   Genes: B4GALT1

14206. MAR07449_EXP_1
   keratan sulfate II biosynthesis, precursor 7 + UDP-N-acetylglucosamine => H+ + keratan sulfate II biosynthesis, precursor 8 + UDP  (Golgi apparatus)
   Genes: B3GNT7

14207. MAR07450_EXP_1, EC 2.8.2.-
   keratan sulfate II biosynthesis, precursor 8 + PAPS => H+ + keratan sulfate II biosynthesis, precursor 9 + PAP  (Golgi apparatus)
   Genes: CHST5

14208. MAR07451_EXP_1
   keratan sulfate II biosynthesis, precursor 9 + UDP-galactose => H+ + keratan sulfate II biosynthesis, precursor 10 + UDP  (Golgi apparatus)
   Genes: B4GALT1

14209. MAR07452_EXP_1, EC 2.8.2.17, 2.8.2.21
   keratan sulfate II biosynthesis, precursor 10 + PAPS => H+ + keratan sulfate II (core 2-linked) + PAP  (Golgi apparatus)
   Genes: CHST3

14210. MAR07452_EXP_2, EC 2.8.2.17, 2.8.2.21
   keratan sulfate II biosynthesis, precursor 10 + PAPS => H+ + keratan sulfate II (core 2-linked) + PAP  (Golgi apparatus)
   Genes: CHST7

14211. MAR07452_EXP_3, EC 2.8.2.17, 2.8.2.21
   keratan sulfate II biosynthesis, precursor 10 + PAPS => H+ + keratan sulfate II (core 2-linked) + PAP  (Golgi apparatus)
   Genes: CHST1

14212. MAR07451_EXP_2
   keratan sulfate II biosynthesis, precursor 9 + UDP-galactose => H+ + keratan sulfate II biosynthesis, precursor 10 + UDP  (Golgi apparatus)
   Genes: B4GALT2

14213. MAR07451_EXP_3
   keratan sulfate II biosynthesis, precursor 9 + UDP-galactose => H+ + keratan sulfate II biosynthesis, precursor 10 + UDP  (Golgi apparatus)
   Genes: B4GALT5

14214. MAR07451_EXP_4
   keratan sulfate II biosynthesis, precursor 9 + UDP-galactose => H+ + keratan sulfate II biosynthesis, precursor 10 + UDP  (Golgi apparatus)
   Genes: B4GALT3

14215. MAR07450_EXP_2, EC 2.8.2.-
   keratan sulfate II biosynthesis, precursor 8 + PAPS => H+ + keratan sulfate II biosynthesis, precursor 9 + PAP  (Golgi apparatus)
   Genes: CHST4

14216. MAR07450_EXP_3, EC 2.8.2.-
   keratan sulfate II biosynthesis, precursor 8 + PAPS => H+ + keratan sulfate II biosynthesis, precursor 9 + PAP  (Golgi apparatus)
   Genes: CHST2

14217. MAR07450_EXP_4, EC 2.8.2.-
   keratan sulfate II biosynthesis, precursor 8 + PAPS => H+ + keratan sulfate II biosynthesis, precursor 9 + PAP  (Golgi apparatus)
   Genes: CHST6

14218. MAR07449_EXP_2
   keratan sulfate II biosynthesis, precursor 7 + UDP-N-acetylglucosamine => H+ + keratan sulfate II biosynthesis, precursor 8 + UDP  (Golgi apparatus)
   Genes: B3GNT2

14219. MAR07449_EXP_3
   keratan sulfate II biosynthesis, precursor 7 + UDP-N-acetylglucosamine => H+ + keratan sulfate II biosynthesis, precursor 8 + UDP  (Golgi apparatus)
   Genes: B4GAT1

14220. MAR07449_EXP_4
   keratan sulfate II biosynthesis, precursor 7 + UDP-N-acetylglucosamine => H+ + keratan sulfate II biosynthesis, precursor 8 + UDP  (Golgi apparatus)
   Genes: QTGAL

14221. MAR07449_EXP_5
   keratan sulfate II biosynthesis, precursor 7 + UDP-N-acetylglucosamine => H+ + keratan sulfate II biosynthesis, precursor 8 + UDP  (Golgi apparatus)
   Genes: B3GNT4

14222. MAR07449_EXP_6
   keratan sulfate II biosynthesis, precursor 7 + UDP-N-acetylglucosamine => H+ + keratan sulfate II biosynthesis, precursor 8 + UDP  (Golgi apparatus)
   Genes: B3GNT8

14223. MAR07449_EXP_7
   keratan sulfate II biosynthesis, precursor 7 + UDP-N-acetylglucosamine => H+ + keratan sulfate II biosynthesis, precursor 8 + UDP  (Golgi apparatus)
   Genes: B3GNT3

14224. MAR07448_EXP_2
   keratan sulfate II biosynthesis, precursor 6 + UDP-galactose => H+ + keratan sulfate II biosynthesis, precursor 7 + UDP  (Golgi apparatus)
   Genes: B4GALT2

14225. MAR07448_EXP_3
   keratan sulfate II biosynthesis, precursor 6 + UDP-galactose => H+ + keratan sulfate II biosynthesis, precursor 7 + UDP  (Golgi apparatus)
   Genes: B4GALT5

14226. MAR07448_EXP_4
   keratan sulfate II biosynthesis, precursor 6 + UDP-galactose => H+ + keratan sulfate II biosynthesis, precursor 7 + UDP  (Golgi apparatus)
   Genes: B4GALT3

14227. MAR07447_EXP_2, EC 2.8.2.-
   keratan sulfate II biosynthesis, precursor 5 + PAPS => H+ + keratan sulfate II biosynthesis, precursor 6 + PAP  (Golgi apparatus)
   Genes: CHST4

14228. MAR07447_EXP_3, EC 2.8.2.-
   keratan sulfate II biosynthesis, precursor 5 + PAPS => H+ + keratan sulfate II biosynthesis, precursor 6 + PAP  (Golgi apparatus)
   Genes: CHST2

14229. MAR07447_EXP_4, EC 2.8.2.-
   keratan sulfate II biosynthesis, precursor 5 + PAPS => H+ + keratan sulfate II biosynthesis, precursor 6 + PAP  (Golgi apparatus)
   Genes: CHST6

14230. MAR07446_EXP_2
   keratan sulfate II biosynthesis, precursor 4 + UDP-N-acetylglucosamine => H+ + keratan sulfate II biosynthesis, precursor 5 + UDP  (Golgi apparatus)
   Genes: B3GNT2

14231. MAR07446_EXP_3
   keratan sulfate II biosynthesis, precursor 4 + UDP-N-acetylglucosamine => H+ + keratan sulfate II biosynthesis, precursor 5 + UDP  (Golgi apparatus)
   Genes: B4GAT1

14232. MAR07446_EXP_4
   keratan sulfate II biosynthesis, precursor 4 + UDP-N-acetylglucosamine => H+ + keratan sulfate II biosynthesis, precursor 5 + UDP  (Golgi apparatus)
   Genes: QTGAL

14233. MAR07446_EXP_5
   keratan sulfate II biosynthesis, precursor 4 + UDP-N-acetylglucosamine => H+ + keratan sulfate II biosynthesis, precursor 5 + UDP  (Golgi apparatus)
   Genes: B3GNT4

14234. MAR07446_EXP_6
   keratan sulfate II biosynthesis, precursor 4 + UDP-N-acetylglucosamine => H+ + keratan sulfate II biosynthesis, precursor 5 + UDP  (Golgi apparatus)
   Genes: B3GNT8

14235. MAR07446_EXP_7
   keratan sulfate II biosynthesis, precursor 4 + UDP-N-acetylglucosamine => H+ + keratan sulfate II biosynthesis, precursor 5 + UDP  (Golgi apparatus)
   Genes: B3GNT3

14236. MAR07445_EXP_2
   keratan sulfate II biosynthesis, precursor 3 + UDP-galactose => H+ + keratan sulfate II biosynthesis, precursor 4 + UDP  (Golgi apparatus)
   Genes: B4GALT2

14237. MAR07445_EXP_3
   keratan sulfate II biosynthesis, precursor 3 + UDP-galactose => H+ + keratan sulfate II biosynthesis, precursor 4 + UDP  (Golgi apparatus)
   Genes: B4GALT5

14238. MAR07445_EXP_4
   keratan sulfate II biosynthesis, precursor 3 + UDP-galactose => H+ + keratan sulfate II biosynthesis, precursor 4 + UDP  (Golgi apparatus)
   Genes: B4GALT3

14239. MAR07444_EXP_2
   keratan sulfate II biosynthesis, precursor 2 + UDP-N-acetylglucosamine => H+ + keratan sulfate II biosynthesis, precursor 3 + UDP  (Golgi apparatus)
   Genes: B3GNT2

14240. MAR07444_EXP_3
   keratan sulfate II biosynthesis, precursor 2 + UDP-N-acetylglucosamine => H+ + keratan sulfate II biosynthesis, precursor 3 + UDP  (Golgi apparatus)
   Genes: B4GAT1

14241. MAR07444_EXP_4
   keratan sulfate II biosynthesis, precursor 2 + UDP-N-acetylglucosamine => H+ + keratan sulfate II biosynthesis, precursor 3 + UDP  (Golgi apparatus)
   Genes: QTGAL

14242. MAR07444_EXP_5
   keratan sulfate II biosynthesis, precursor 2 + UDP-N-acetylglucosamine => H+ + keratan sulfate II biosynthesis, precursor 3 + UDP  (Golgi apparatus)
   Genes: B3GNT4

14243. MAR07444_EXP_6
   keratan sulfate II biosynthesis, precursor 2 + UDP-N-acetylglucosamine => H+ + keratan sulfate II biosynthesis, precursor 3 + UDP  (Golgi apparatus)
   Genes: B3GNT8

14244. MAR07444_EXP_7
   keratan sulfate II biosynthesis, precursor 2 + UDP-N-acetylglucosamine => H+ + keratan sulfate II biosynthesis, precursor 3 + UDP  (Golgi apparatus)
   Genes: B3GNT3

14245. MAR07443_EXP_2
   keratan sulfate II biosynthesis, precursor 1 + UDP-galactose => H+ + keratan sulfate II biosynthesis, precursor 2 + UDP  (Golgi apparatus)
   Genes: B4GALT2

14246. MAR07443_EXP_3
   keratan sulfate II biosynthesis, precursor 1 + UDP-galactose => H+ + keratan sulfate II biosynthesis, precursor 2 + UDP  (Golgi apparatus)
   Genes: B4GALT5

14247. MAR07443_EXP_4
   keratan sulfate II biosynthesis, precursor 1 + UDP-galactose => H+ + keratan sulfate II biosynthesis, precursor 2 + UDP  (Golgi apparatus)
   Genes: B4GALT3

14248. MAR07442_EXP_2, EC 2.4.99.4
   CMP-N-acetylneuraminate + core 2 => CMP + H+ + keratan sulfate II biosynthesis, precursor 1  (Golgi apparatus)
   Genes: ST3GAL4

14249. MAR07442_EXP_3, EC 2.4.99.4
   CMP-N-acetylneuraminate + core 2 => CMP + H+ + keratan sulfate II biosynthesis, precursor 1  (Golgi apparatus)
   Genes: ST3GAL2

14250. MAR08255, EC 2.4.1.-
   core 2 + UDP-N-acetylglucosamine => glcnac-alpha-1,4-core 2 + H+ + UDP  (Golgi apparatus)
   Genes: A4GNT

14251. MAR07440_EXP_2, EC 2.4.1.102
   T-antigen + UDP-N-acetylglucosamine => core 2 + H+ + UDP  (Golgi apparatus)
   Genes: GCNT4

14252. MAR07440_EXP_3, EC 2.4.1.102
   T-antigen + UDP-N-acetylglucosamine => core 2 + H+ + UDP  (Golgi apparatus)
   Genes: GCNT1

14253. MAR08254, EC 2.4.1.-
   T-antigen + UDP-N-acetylglucosamine => glcnac-alpha-1,4-core 1 + H+ + UDP  (Golgi apparatus)
   Genes: A4GNT

14254. MAR07438_EXP_2, EC 2.4.1.122
   Tn-antigen + UDP-galactose => H+ + T-antigen + UDP  (Golgi apparatus)
   Genes: C1GALT1C1

14255. MAR08256
   Tn-antigen + UDP-N-acetyl-D-galactosamine => core 5 + H+ + UDP  (Golgi apparatus)

14256. MAR08257
   Tn-antigen + UDP-N-acetylglucosamine => core 6 + H+ + UDP  (Golgi apparatus)
   Genes: GCNT1

14257. MAR08258
   core 6 + UDP-galactose => F1alpha + H+ + UDP  (Golgi apparatus)

14258. MAR08260
   Tn-antigen + UDP-N-acetyl-D-galactosamine => core 7 + H+ + UDP  (Golgi apparatus)

14259. MAR08261
   Tn-antigen + UDP-galactose => core 8 + H+ + UDP  (Golgi apparatus)

14260. Galnac Transferase, Golgi Apparatus, EC 2.4.1.41
   UDP-N-acetyl-D-galactosamine + Protein-Linked Serine Or Threonine Residue (O-Glycosylation Site) => H+ + Tn-antigen + UDP  (Golgi apparatus)
   Genes: GALNT13

14261. Galnac Transferase, Golgi Apparatus, EC 2.4.1.41
   UDP-N-acetyl-D-galactosamine + Protein-Linked Serine Or Threonine Residue (O-Glycosylation Site) => H+ + Tn-antigen + UDP  (Golgi apparatus)
   Genes: GALNT14

14262. Galnac Transferase, Golgi Apparatus, EC 2.4.1.41
   UDP-N-acetyl-D-galactosamine + Protein-Linked Serine Or Threonine Residue (O-Glycosylation Site) => H+ + Tn-antigen + UDP  (Golgi apparatus)
   Genes: GALNT10

14263. Galnac Transferase, Golgi Apparatus, EC 2.4.1.41
   UDP-N-acetyl-D-galactosamine + Protein-Linked Serine Or Threonine Residue (O-Glycosylation Site) => H+ + Tn-antigen + UDP  (Golgi apparatus)
   Genes: GALNT11

14264. Galnac Transferase, Golgi Apparatus, EC 2.4.1.41
   UDP-N-acetyl-D-galactosamine + Protein-Linked Serine Or Threonine Residue (O-Glycosylation Site) => H+ + Tn-antigen + UDP  (Golgi apparatus)
   Genes: GALNT9

14265. Galnac Transferase, Golgi Apparatus, EC 2.4.1.41
   UDP-N-acetyl-D-galactosamine + Protein-Linked Serine Or Threonine Residue (O-Glycosylation Site) => H+ + Tn-antigen + UDP  (Golgi apparatus)
   Genes: GALNT4

14266. Galnac Transferase, Golgi Apparatus, EC 2.4.1.41
   UDP-N-acetyl-D-galactosamine + Protein-Linked Serine Or Threonine Residue (O-Glycosylation Site) => H+ + Tn-antigen + UDP  (Golgi apparatus)
   Genes: GALNT3

14267. Galnac Transferase, Golgi Apparatus, EC 2.4.1.41
   UDP-N-acetyl-D-galactosamine + Protein-Linked Serine Or Threonine Residue (O-Glycosylation Site) => H+ + Tn-antigen + UDP  (Golgi apparatus)
   Genes: GALNT12

14268. Galnac Transferase, Golgi Apparatus, EC 2.4.1.41
   UDP-N-acetyl-D-galactosamine + Protein-Linked Serine Or Threonine Residue (O-Glycosylation Site) => H+ + Tn-antigen + UDP  (Golgi apparatus)
   Genes: GALNT8

14269. Galnac Transferase, Golgi Apparatus, EC 2.4.1.41
   UDP-N-acetyl-D-galactosamine + Protein-Linked Serine Or Threonine Residue (O-Glycosylation Site) => H+ + Tn-antigen + UDP  (Golgi apparatus)
   Genes: GALNT15

14270. Galnac Transferase, Golgi Apparatus, EC 2.4.1.41
   UDP-N-acetyl-D-galactosamine + Protein-Linked Serine Or Threonine Residue (O-Glycosylation Site) => H+ + Tn-antigen + UDP  (Golgi apparatus)
   Genes: GALNT5

14271. Galnac Transferase, Golgi Apparatus, EC 2.4.1.41
   UDP-N-acetyl-D-galactosamine + Protein-Linked Serine Or Threonine Residue (O-Glycosylation Site) => H+ + Tn-antigen + UDP  (Golgi apparatus)
   Genes: GALNT6

14272. Galnac Transferase, Golgi Apparatus, EC 2.4.1.41
   UDP-N-acetyl-D-galactosamine + Protein-Linked Serine Or Threonine Residue (O-Glycosylation Site) => H+ + Tn-antigen + UDP  (Golgi apparatus)
   Genes: GALNT1

14273. Galnac Transferase, Golgi Apparatus, EC 2.4.1.41
   UDP-N-acetyl-D-galactosamine + Protein-Linked Serine Or Threonine Residue (O-Glycosylation Site) => H+ + Tn-antigen + UDP  (Golgi apparatus)
   Genes: GALNT2

14274. Glycine Hydroxymethyltransferase, Mitochondrial, EC 2.1.2.1
   3-hydroxy-N6,N6,N6-trimethyl-L-lysine + H+ => 4-trimethylammoniobutanal + glycine  (mitochondria)
   Genes: SHMT2

14275. D-Glucuronolactone:NAD+ Oxidoreductase, Mitochondrial, EC 1.5.1.12
   D-glucurono-6,3-lactone + 2 H2O + NAD+ => D-glucarate + 3 H+ + NADH  (mitochondria)
   Genes: ALDH2

14276. D-Glucuronolactone:NAD+ Oxidoreductase, Mitochondrial, EC 1.5.1.12
   D-glucurono-6,3-lactone + 2 H2O + NAD+ => D-glucarate + 3 H+ + NADH  (mitochondria)
   Genes: ALDH1B1

14277. D-Glucuronolactone:NAD+ Oxidoreductase, Mitochondrial, EC 1.5.1.12
   D-glucurono-6,3-lactone + 2 H2O + NAD+ => D-glucarate + 3 H+ + NADH  (mitochondria)
   Genes: ALDH4A1

14278. H+/K+ Gastric/Non-Gastric P-ATPase And ABC ATPase, EC 3.6.3.10
   ATP [cytosol] + H2O [cytosol] + K+ [extracellular] + 2 Na+ [cytosol] => ADP [cytosol] + H+ [cytosol] + K+ [cytosol] + 2 Na+ [extracellular] + Pi [cytosol]
   Genes: ATP12A and ATP4B

14279. Hydroxymethylglutaryl Coenzyme A Reductase (Ir), EC 1.1.1.88
   2 H+ + HMG-CoA + 2 NADPH => (R)-mevalonate + CoA + 2 NADP+  (endoplasmic reticulum)
   Genes: HMGCR

14280. Ketohexokinase (D-Tagatose), EC 2.7.1.3
   ATP + D-tagatose => ADP + H+ + D-Tagatose 1-Phosphate  (cytosol)
   Genes: KHK

14281. Lactaldehyde Dehydrogenase, Mitochondrial, EC 1.2.1.3
   D-lactaldehyde + H2O + NAD+ => D-lactate + 2 H+ + NADH  (mitochondria)
   Genes: ALDH18A1

14282. Lactaldehyde Dehydrogenase, Mitochondrial, EC 1.2.1.3
   D-lactaldehyde + H2O + NAD+ => D-lactate + 2 H+ + NADH  (mitochondria)
   Genes: ALDH2

14283. Lactaldehyde Dehydrogenase, Mitochondrial, EC 1.2.1.3
   D-lactaldehyde + H2O + NAD+ => D-lactate + 2 H+ + NADH  (mitochondria)
   Genes: ALDH5A1

14284. Lactaldehyde Dehydrogenase, Mitochondrial, EC 1.2.1.3
   D-lactaldehyde + H2O + NAD+ => D-lactate + 2 H+ + NADH  (mitochondria)
   Genes: ALDH6A1

14285. Lactaldehyde Dehydrogenase, Mitochondrial, EC 1.2.1.3
   D-lactaldehyde + H2O + NAD+ => D-lactate + 2 H+ + NADH  (mitochondria)
   Genes: ALDH1B1

14286. Lactaldehyde Dehydrogenase, Mitochondrial, EC 1.2.1.3
   D-lactaldehyde + H2O + NAD+ => D-lactate + 2 H+ + NADH  (mitochondria)
   Genes: ALDH4A1

14287. Methylmalonyl Coenzyme A Decarboxylase, EC 4.1.1.9
   H+ + methylmalonyl-CoA => CO2 + propanoyl-CoA  (cytosol)
   Genes: MLYCD

14288. Methylmalonyl Coenzyme A Decarboxylase, Peroxisomal, EC 4.1.1.9
   H+ + methylmalonyl-CoA => CO2 + propanoyl-CoA  (peroxisome)
   Genes: MLYCD

14289. N4-Acetylaminobutanal:NAD+ Oxidoreductase, Mitochondrial, EC 1.5.1.12
   H2O + N4-acetylaminobutanal + NAD+ => 4-acetamidobutanoate + 2 H+ + NADH  (mitochondria)
   Genes: ALDH2

14290. N4-Acetylaminobutanal:NAD+ Oxidoreductase, Mitochondrial, EC 1.5.1.12
   H2O + N4-acetylaminobutanal + NAD+ => 4-acetamidobutanoate + 2 H+ + NADH  (mitochondria)
   Genes: ALDH1B1

14291. N4-Acetylaminobutanal:NAD+ Oxidoreductase, Mitochondrial, EC 1.5.1.12
   H2O + N4-acetylaminobutanal + NAD+ => 4-acetamidobutanoate + 2 H+ + NADH  (mitochondria)
   Genes: ALDH4A1

14292. Nicotinate-Nucleotide Adenylyltransferase, Mitochondrial, EC 2.7.7.18
   ATP + H+ + nicotinate ribonucleotide => deamido-NAD + PPi  (mitochondria)
   Genes: NMNAT3

14293. 7alpha-Hydroxy-5beta-cholestan-3-one:NADP+ delta4-oxidoreductase, EC 1.3.1.3, 1.3.99.6
   7alpha,12alpha-dihydroxycholest-4-en-3-one + H+ + NADPH => 7alpha,12alpha-dihydroxy-5beta-cholestan-3-one + NADP+  (cytosol)
   Genes: AKR1D1

14294. 3alpha,7alpha,12alpha-Trihydroxy-5beta-cholestane:NAD+ oxidoreductase (B-specific), EC 1.1.1.50
   7alpha,12alpha-dihydroxy-5beta-cholestan-3-one + H+ + NADH => 5beta-cholestan-3alpha,7alpha,12alpha-triol + NAD+  (cytosol)
   Genes: AKR1C4

14295. MAR01604, EC 1.14.13.15
   5beta-cholestan-3alpha,7alpha,12alpha-triol + H+ + NADPH + O2 => 5beta-cholestane-3alpha,7alpha,12alpha,26-tetrol + H2O + NADP+  (cytosol)
   Genes: CYP27A1

14296. Quinine 3-Monooxygenase, EC 1.14.13.67
   5beta-cholestan-3alpha,7alpha,12alpha-triol + H+ + NADPH + O2 => 5beta-cholestane-3alpha,7alpha,12alpha,25-tetrol + H2O + NADP+  (cytosol)

14297. Quinine 3-Monooxygenase, EC 1.14.13.67
   5beta-cholestane-3alpha,7alpha,12alpha,25-tetrol + H+ + NADPH + O2 => 5beta-cholestane-3alpha,7alpha,12alpha,23,25-pentol + H2O + NADP+  (cytosol)

14298. Quinine 3-Monooxygenase, EC 1.14.13.67
   5beta-cholestane-3alpha,7alpha,12alpha,25-tetrol + H+ + NADPH + O2 => 5beta-cholestane-3alpha,7alpha,12alpha,24r,25-pentol + H2O + NADP+  (cytosol)

14299. Quinine 3-Monooxygenase, EC 1.14.13.67
   5beta-cholestane-3alpha,7alpha,12alpha,25-tetrol + H+ + NADPH + O2 => 5beta-cholestane-3alpha,7alpha,12alpha,25,27-pentol + H2O + NADP+  (cytosol)

14300. 3alpha,7alpha,12alpha-Trihydroxy-5beta-cholestane:NADP+ oxidoreductase (B-specific), EC 1.1.1.50, 1.1.1.213
   7alpha,12alpha-dihydroxy-5beta-cholestan-3-one + H+ + NADPH => 5beta-cholestan-3alpha,7alpha,12alpha-triol + NADP+  (cytosol)
   Genes: AKR1C2

14301. 3alpha,7alpha,12alpha-Trihydroxy-5beta-cholestane:NADP+ oxidoreductase (B-specific), EC 1.1.1.50, 1.1.1.213
   7alpha,12alpha-dihydroxy-5beta-cholestan-3-one + H+ + NADPH => 5beta-cholestan-3alpha,7alpha,12alpha-triol + NADP+  (cytosol)
   Genes: AKR1C1

14302. 3alpha,7alpha,12alpha-Trihydroxy-5beta-cholestane:NADP+ oxidoreductase (B-specific), EC 1.1.1.50, 1.1.1.213
   7alpha,12alpha-dihydroxy-5beta-cholestan-3-one + H+ + NADPH => 5beta-cholestan-3alpha,7alpha,12alpha-triol + NADP+  (cytosol)
   Genes: AKR1C3

14303. 3alpha,7alpha,12alpha-Trihydroxy-5beta-cholestane:NADP+ oxidoreductase (B-specific), EC 1.1.1.50, 1.1.1.213
   7alpha,12alpha-dihydroxy-5beta-cholestan-3-one + H+ + NADPH => 5beta-cholestan-3alpha,7alpha,12alpha-triol + NADP+  (cytosol)
   Genes: AKR1C4

14304. Phosphatidylethanolamine N-Methyltransferase, EC 2.1.1.17
   PE-LD pool + 3 SAM => 3 H+ + PC-LD pool + 3 SAH  (endoplasmic reticulum)
   Genes: PEMT

14305. phosphatidylcholine 2-acylhydrolase, EC 3.1.1.4
   H2O + PC-LD pool => 2-lysolecithin pool + H+ + fatty acid pool  (endoplasmic reticulum)
   Genes: PLA2G10

14306. MAR05239
   25 2-lysolecithin pool + apoB100 + 110 CDP-diacylglycerol-LD-PI pool + 680 cholesterol + 1515 cholesterol-ester pool + 220 H+ + 425 PC-LD pool + 30 PE-LD pool + 160 SM pool => LDL  (endoplasmic reticulum)

14307. MAR05244
   165 2-lysolecithin pool + apoB100 + 7 apoE + 500 cholesterol + 1645 cholesterol-ester pool + H+ + 2165 PC-LD pool + 185 PE-LD pool + PI pool + 755 SM pool + 10385 TAG-VLDL pool => VLDL  (endoplasmic reticulum)

14308. Fatty acid pool formation and breakdown
   fatty acid pool => 0.0004 (10Z)-heptadecenoic acid + 0.0004 (11Z,14Z)-eicosadienoic acid + 0.0004 (11Z,14Z,17Z)-eicosatrienoic acid + 0.0004 (13Z)-eicosenoic acid + 0.0004 (13Z)-octadecenoic acid + 0.0004 (13Z,16Z)-docosadienoic acid + 0.0038 (4Z,7Z,10Z,13Z,16Z)-DPA + 0.0004 (6Z,9Z)-octadecadienoic acid + 0.0004 (6Z,9Z,12Z,15Z,18Z)-TPA + 0.0004 (6Z,9Z,12Z,15Z,18Z,21Z)-THA + 0.0004 (7Z)-octadecenoic acid + 0.0004 (7Z)-tetradecenoic acid + 0.0004 (9E)-tetradecenoic acid + 0.0004 (9Z,12Z,15Z,18Z)-TTA + 0.0004 (9Z,12Z,15Z,18Z,21Z)-TPA + 0.0004 10,13,16,19-docosatetraenoic acid + 0.0004 10,13,16-docosatriynoic acid + 0.0004 12,15,18,21-tetracosatetraenoic acid + 0.0004 13,16,19-docosatrienoic acid + 0.0004 7-palmitoleic acid + 0.0004 8,11-eicosadienoic acid + 0.0004 9-eicosenoic acid + 0.0004 9-heptadecylenic acid + 0.0014 adrenic acid + 0.1083 arachidonate + 0.0004 behenic acid + 0.0004 cerotic acid + 0.0004 cis-cetoleic acid + 0.0004 cis-erucic acid + 0.0004 cis-gondoic acid + 0.025 cis-vaccenic acid + 0.0278 DHA + 0.0215 dihomo-gamma-linolenate + 0.0059 DPA + 0.0004 eicosanoate + 0.0004 elaidate + 0.0116 EPA + 0.0029 gamma-linolenate + 0.0004 heneicosanoic acid + 0.0004 lauric acid + 0.0004 lignocerate + 0.1915 linoleate + 0.0084 linolenate + 0.0004 margaric acid + 0.0004 mead acid + 0.0133 myristic acid + 0.0004 nervonic acid + 0.0004 nonadecylic acid + 0.1545 oleate + 0.0115 omega-3-arachidonic acid + 0.222 palmitate + 0.0219 palmitolate + 0.0004 pentadecylic acid + 0.0004 physeteric acid + 0.1498 stearate + 0.0025 stearidonic acid + 0.0004 tricosanoic acid + 0.0004 tridecylic acid + 0.0004 ximenic acid  (endoplasmic reticulum)

14309. MAR02955_EXP_1, EC 6.2.1.3
   (10Z)-heptadecenoic acid + ATP + CoA => (10Z)-heptadecenoyl-CoA + AMP + PPi  (endoplasmic reticulum)
   Genes: ACSL4

14310. MAR02814, EC 2.3.1.7
   (10Z)-heptadecenoyl-CoA + L-carnitine => CoA + heptadecenoylcarnitine(7)  (endoplasmic reticulum)
   Genes: CRAT

14311. (reversible), EC 2.3.1.7
   CoA + heptadecenoylcarnitine(7) => (10Z)-heptadecenoyl-CoA + L-carnitine  (endoplasmic reticulum)
   Genes: CRAT

14312. Acyl-CoA:cholesterol O-acyltransferase, EC 2.3.1.26
   (10Z)-heptadecenoyl-CoA + cholesterol => cholesterol-ester-10-hepta + CoA  (endoplasmic reticulum)
   Genes: SOAT1

14313. (reversible)
   0.0001 cholesterol-ester-10,13,16,19-docosa + 0.0001 cholesterol-ester-10,13,16-docosa + 0.0001 cholesterol-ester-10-hepta + 0.0001 cholesterol-ester-11,14,17-eico + 0.0001 cholesterol-ester-11,14-eicosa + 0.0001 cholesterol-ester-11-docose + 0.0001 cholesterol-ester-11-eico + 0.0001 cholesterol-ester-12,15,18,21-tetracosa + 0.0001 cholesterol-ester-13,16,19-doco + 0.0001 cholesterol-ester-13,16-docosa + 0.0001 cholesterol-ester-13-docose + 0.0001 cholesterol-ester-13-eicose + 0.0001 cholesterol-ester-13-octade + 0.0001 cholesterol-ester-15-tetra + 0.0041 cholesterol-ester-4,7,10,13,16,19-doco + 0.0001 cholesterol-ester-4,7,10,13,16-docosa + 0.0071 cholesterol-ester-5,8,11,14,17-eico + 0.0001 cholesterol-ester-5,8,11-eico + 0.0001 cholesterol-ester-5-tetra + 0.0001 cholesterol-ester-6,9,12,15,18,21-tetra + 0.0001 cholesterol-ester-6,9,12,15,18-tetraco + 0.0001 cholesterol-ester-6,9,12,15-octa + 0.0001 cholesterol-ester-6,9-octa + 0.0001 cholesterol-ester-7,10,13,16,19-docosa + 0.0001 cholesterol-ester-7,10,13,16-docosa + 0.0406 cholesterol-ester-7-hexa + 0.0001 cholesterol-ester-7-octade + 0.0001 cholesterol-ester-7-tetrade + 0.0001 cholesterol-ester-8,11,14,17-eico + 0.0001 cholesterol-ester-8,11-eico + 0.0001 cholesterol-ester-9,12,15,18,21-tetra + 0.0001 cholesterol-ester-9,12,15,18-tetraco + 0.0001 cholesterol-ester-9-eicose + 0.0001 cholesterol-ester-9-heptade + 0.0001 cholesterol-ester-9-octa + 0.0001 cholesterol-ester-9-tetrade + 0.0518 cholesterol-ester-arach + 0.0001 cholesterol-ester-cis-vac + 0.005 cholesterol-ester-dihomo-gamma + 0.0001 cholesterol-ester-docosa + 0.0001 cholesterol-ester-eico + 0.0001 cholesterol-ester-gamma-lin + 0.0001 cholesterol-ester-heneico + 0.0001 cholesterol-ester-hepta + 0.0001 cholesterol-ester-hexacosa + 0.0001 cholesterol-ester-hexecose + 0.0001 cholesterol-ester-laur + 0.5254 cholesterol-ester-lin + 0.0061 cholesterol-ester-linolen + 0.0081 cholesterol-ester-myrist + 0.0001 cholesterol-ester-nanode + 0.1958 cholesterol-ester-ol + 0.138 cholesterol-ester-palm + 0.0001 cholesterol-ester-palmn + 0.0001 cholesterol-ester-penta + 0.0132 cholesterol-ester-stea + 0.0001 cholesterol-ester-tetraco + 0.0001 cholesterol-ester-trico + 0.0001 cholesterol-ester-tridec => cholesterol-ester plasma pool  (endoplasmic reticulum)

14314. MAR03622
   cholesterol-ester plasma pool => 0.0001 cholesterol-ester-10,13,16,19-docosa + 0.0001 cholesterol-ester-10,13,16-docosa + 0.0001 cholesterol-ester-10-hepta + 0.0001 cholesterol-ester-11,14,17-eico + 0.0001 cholesterol-ester-11,14-eicosa + 0.0001 cholesterol-ester-11-docose + 0.0001 cholesterol-ester-11-eico + 0.0001 cholesterol-ester-12,15,18,21-tetracosa + 0.0001 cholesterol-ester-13,16,19-doco + 0.0001 cholesterol-ester-13,16-docosa + 0.0001 cholesterol-ester-13-docose + 0.0001 cholesterol-ester-13-eicose + 0.0001 cholesterol-ester-13-octade + 0.0001 cholesterol-ester-15-tetra + 0.0041 cholesterol-ester-4,7,10,13,16,19-doco + 0.0001 cholesterol-ester-4,7,10,13,16-docosa + 0.0071 cholesterol-ester-5,8,11,14,17-eico + 0.0001 cholesterol-ester-5,8,11-eico + 0.0001 cholesterol-ester-5-tetra + 0.0001 cholesterol-ester-6,9,12,15,18,21-tetra + 0.0001 cholesterol-ester-6,9,12,15,18-tetraco + 0.0001 cholesterol-ester-6,9,12,15-octa + 0.0001 cholesterol-ester-6,9-octa + 0.0001 cholesterol-ester-7,10,13,16,19-docosa + 0.0001 cholesterol-ester-7,10,13,16-docosa + 0.0406 cholesterol-ester-7-hexa + 0.0001 cholesterol-ester-7-octade + 0.0001 cholesterol-ester-7-tetrade + 0.0001 cholesterol-ester-8,11,14,17-eico + 0.0001 cholesterol-ester-8,11-eico + 0.0001 cholesterol-ester-9,12,15,18,21-tetra + 0.0001 cholesterol-ester-9,12,15,18-tetraco + 0.0001 cholesterol-ester-9-eicose + 0.0001 cholesterol-ester-9-heptade + 0.0001 cholesterol-ester-9-octa + 0.0001 cholesterol-ester-9-tetrade + 0.0518 cholesterol-ester-arach + 0.0001 cholesterol-ester-cis-vac + 0.005 cholesterol-ester-dihomo-gamma + 0.0001 cholesterol-ester-docosa + 0.0001 cholesterol-ester-eico + 0.0001 cholesterol-ester-gamma-lin + 0.0001 cholesterol-ester-heneico + 0.0001 cholesterol-ester-hepta + 0.0001 cholesterol-ester-hexacosa + 0.0001 cholesterol-ester-hexecose + 0.0001 cholesterol-ester-laur + 0.5254 cholesterol-ester-lin + 0.0061 cholesterol-ester-linolen + 0.0081 cholesterol-ester-myrist + 0.0001 cholesterol-ester-nanode + 0.1958 cholesterol-ester-ol + 0.138 cholesterol-ester-palm + 0.0001 cholesterol-ester-palmn + 0.0001 cholesterol-ester-penta + 0.0132 cholesterol-ester-stea + 0.0001 cholesterol-ester-tetraco + 0.0001 cholesterol-ester-trico + 0.0001 cholesterol-ester-tridec  (endoplasmic reticulum)

14315. Steryl-ester acylhydrolase, EC 3.1.1.13
   cholesterol-ester-10,13,16,19-docosa + H2O => 10,13,16,19-docosatetraenoic acid + cholesterol + H+  (endoplasmic reticulum)
   Genes: LIPA

14316. Fatty acid pool formation and breakdown (reversible)
   0.0004 (10Z)-heptadecenoic acid + 0.0004 (11Z,14Z)-eicosadienoic acid + 0.0004 (11Z,14Z,17Z)-eicosatrienoic acid + 0.0004 (13Z)-eicosenoic acid + 0.0004 (13Z)-octadecenoic acid + 0.0004 (13Z,16Z)-docosadienoic acid + 0.0038 (4Z,7Z,10Z,13Z,16Z)-DPA + 0.0004 (6Z,9Z)-octadecadienoic acid + 0.0004 (6Z,9Z,12Z,15Z,18Z)-TPA + 0.0004 (6Z,9Z,12Z,15Z,18Z,21Z)-THA + 0.0004 (7Z)-octadecenoic acid + 0.0004 (7Z)-tetradecenoic acid + 0.0004 (9E)-tetradecenoic acid + 0.0004 (9Z,12Z,15Z,18Z)-TTA + 0.0004 (9Z,12Z,15Z,18Z,21Z)-TPA + 0.0004 10,13,16,19-docosatetraenoic acid + 0.0004 10,13,16-docosatriynoic acid + 0.0004 12,15,18,21-tetracosatetraenoic acid + 0.0004 13,16,19-docosatrienoic acid + 0.0004 7-palmitoleic acid + 0.0004 8,11-eicosadienoic acid + 0.0004 9-eicosenoic acid + 0.0004 9-heptadecylenic acid + 0.0014 adrenic acid + 0.1083 arachidonate + 0.0004 behenic acid + 0.0004 cerotic acid + 0.0004 cis-cetoleic acid + 0.0004 cis-erucic acid + 0.0004 cis-gondoic acid + 0.025 cis-vaccenic acid + 0.0278 DHA + 0.0215 dihomo-gamma-linolenate + 0.0059 DPA + 0.0004 eicosanoate + 0.0004 elaidate + 0.0116 EPA + 0.0029 gamma-linolenate + 0.0004 heneicosanoic acid + 0.0004 lauric acid + 0.0004 lignocerate + 0.1915 linoleate + 0.0084 linolenate + 0.0004 margaric acid + 0.0004 mead acid + 0.0133 myristic acid + 0.0004 nervonic acid + 0.0004 nonadecylic acid + 0.1545 oleate + 0.0115 omega-3-arachidonic acid + 0.222 palmitate + 0.0219 palmitolate + 0.0004 pentadecylic acid + 0.0004 physeteric acid + 0.1498 stearate + 0.0025 stearidonic acid + 0.0004 tricosanoic acid + 0.0004 tridecylic acid + 0.0004 ximenic acid => fatty acid pool  (endoplasmic reticulum)

14317. Cytochrome P450, Family 46, Subfamily A, Polypeptide 1
   cholesterol + H+ + NADPH + O2 => 24-hydroxycholesterol + H2O + NADP+  (endoplasmic reticulum)
   Genes: CYP46A1

14318. Oxysterol 7-Alpha-Hydroxylase, EC 1.14.13.15
   24-hydroxycholesterol + H+ + NADPH + O2 => cholest-5-ene-3beta,7alpha,24(S)-triol + H2O + NADP+  (endoplasmic reticulum)
   Genes: CYP39A1

14319. cholesterol,NADPH-hemoprotein reductase:oxygen oxidoreductase (7alpha-hydroxylating), EC 1.14.13.17
   cholesterol + H+ + NADPH + O2 => 7alpha-hydroxycholesterol + H2O + NADP+  (endoplasmic reticulum)
   Genes: CYP7A1

14320. 7alpha-Hydroxycholesterol:NAD+ 3-oxidoreductase, EC 1.1.1.181
   7alpha-hydroxycholesterol + NAD+ => 7alpha-hydroxycholest-4-en-3-one + H+ + NADH  (endoplasmic reticulum)
   Genes: HSD3B7

14321. 7alpha-hydroxycholest-4-en-3-one,[reduced NADPH---hemoprotein reductase]:oxygen oxidoreductase (12alpha-hydroxylating), EC 1.14.13.95
   7alpha-hydroxycholest-4-en-3-one + H+ + NADPH + O2 => 7alpha,12alpha-dihydroxycholest-4-en-3-one + H2O + NADP+  (endoplasmic reticulum)
   Genes: CYP8B1

14322. MAR01590, EC 1.14.13.95
   7alpha-hydroxycholest-4-en-3-one + H+ + NADH + O2 => 7alpha,12alpha-dihydroxycholest-4-en-3-one + H2O + NAD+  (endoplasmic reticulum)
   Genes: CYP8B1

14323. Cholest-5-Ene-3Beta, 7Alpha-Diol:NAD+ 3-Oxidoreductase Bile Acid Biosynthesis (reversible), EC 1.1.1.181
   7alpha-hydroxycholest-4-en-3-one + H+ + NADPH => 25-hydroxycholesterol + NADP+  (endoplasmic reticulum)
   Genes: HSD3B7

14324. cholest-5-ene-3beta,25-diol,[NADPH---hemoprotein reductase]:oxygen oxidoreductase (7alpha-hydroxylating), EC 1.14.13.100
   25-hydroxycholesterol + H+ + NADPH + O2 => cholest-5-ene-3beta,7alpha,25-triol + H2O + NADP+  (endoplasmic reticulum)
   Genes: CYP7B1

14325. cholest-5-ene-3beta,7alpha,25-triol:NAD+ 3-oxidoreductase (reversible)
   cholest-5-ene-3beta,7alpha,25-triol + NAD+ => 7alpha,25-dihydroxy-4-cholesten-3-one + H+ + NADH  (endoplasmic reticulum)
   Genes: HSD3B7

14326. cholest-5-ene-3beta,7alpha,25-triol:NAD+ 3-oxidoreductase
   7alpha,25-dihydroxy-4-cholesten-3-one + H+ + NADH => cholest-5-ene-3beta,7alpha,25-triol + NAD+  (endoplasmic reticulum)
   Genes: HSD3B7

14327. Cholest-5-Ene-3Beta, 7Alpha-Diol:NAD+ 3-Oxidoreductase Bile Acid Biosynthesis, EC 1.1.1.181
   25-hydroxycholesterol + NADP+ => 7alpha-hydroxycholest-4-en-3-one + H+ + NADPH  (endoplasmic reticulum)
   Genes: HSD3B7

14328. Cholest-5-ene-3beta,7alpha-diol:NAD+ 3-oxidoreductase, EC 1.1.1.181
   7alpha-hydroxycholesterol + NADP+ => 7alpha-hydroxycholest-4-en-3-one + H+ + NADPH  (endoplasmic reticulum)
   Genes: HSD3B7

14329. MAR01776, EC 1.14.99.38
   cholesterol + H+ + NADPH + O2 => 25-hydroxycholesterol + H2O + NADP+  (endoplasmic reticulum)
   Genes: CH25H

14330. MAR01781, EC 1.14.99.38
   cholesterol + H+ + NADPH + O2 => 20-hydroxycholesterol + H2O + NADP+  (endoplasmic reticulum)
   Genes: CH25H

14331. MAR01783_EXP_1, EC 1.1.1.145, 5.3.3.1
   20-hydroxycholesterol + NAD+ => 7alpha-hydroxycholest-4-en-3-one + H+ + NADH  (endoplasmic reticulum)
   Genes: HSD3B1

14332. MAR01783_EXP_2, EC 1.1.1.145, 5.3.3.1
   20-hydroxycholesterol + NAD+ => 7alpha-hydroxycholest-4-en-3-one + H+ + NADH  (endoplasmic reticulum)
   Genes: HSD3B2

14333. cholesterol 26-hydroxylase, EC 1.14.99.38
   cholesterol + H+ + NADPH + O2 => 26-hydroxycholesterol + H2O + NADP+  (endoplasmic reticulum)
   Genes: CH25H

14334. Oxysterol 7Alpha-Hydroxylase
   26-hydroxycholesterol + H+ + NADPH + O2 => cholest-5-ene-3beta,7alpha,27-triol + H2O + NADP+  (endoplasmic reticulum)
   Genes: CYP7B1

14335. MAR01787
   26-hydroxycholesterol + NAD+ => 7alpha-hydroxycholest-4-en-3-one + H+ + NADH  (endoplasmic reticulum)

14336. Sterol O-Acyltransferase, EC 2.3.1.26
   (2E)-hexadecenoyl-CoA + cholesterol => cholesterol-ester-palmn + CoA  (endoplasmic reticulum)
   Genes: SOAT1

14337. Steryl-ester acylhydrolase, EC 3.1.1.13
   cholesterol-ester-palmn + H2O => cholesterol + H+ + palmitolate  (endoplasmic reticulum)
   Genes: LIPA

14338. Sterol O-Acyltransferase, EC 2.3.1.26
   (2E)-hexadecenoyl-CoA + cholesterol => cholesterol-ester-palmn + CoA  (endoplasmic reticulum)
   Genes: SOAT2

14339. Steryl-ester acylhydrolase, EC 3.1.1.13
   cholesterol-ester-palmn + H2O => cholesterol + H+ + palmitolate  (endoplasmic reticulum)
   Genes: CEL

14340. Acyl-CoA:cholesterol O-acyltransferase, EC 2.3.1.26
   cholesterol + lauroyl-CoA => cholesterol-ester-laur + CoA  (endoplasmic reticulum)
   Genes: SOAT1

14341. Steryl-ester acylhydrolase, EC 3.1.1.13
   cholesterol-ester-laur + H2O => cholesterol + H+ + lauric acid  (endoplasmic reticulum)
   Genes: LIPA

14342. Acyl-CoA:cholesterol O-acyltransferase, EC 2.3.1.26
   cholesterol + lauroyl-CoA => cholesterol-ester-laur + CoA  (endoplasmic reticulum)
   Genes: SOAT2

14343. Steryl-ester acylhydrolase, EC 3.1.1.13
   cholesterol-ester-laur + H2O => cholesterol + H+ + lauric acid  (endoplasmic reticulum)
   Genes: CEL

14344. Acyl-CoA:cholesterol O-acyltransferase, EC 2.3.1.26
   cholesterol + tridecanoyl-CoA => cholesterol-ester-tridec + CoA  (endoplasmic reticulum)
   Genes: SOAT1

14345. Steryl-ester acylhydrolase, EC 3.1.1.13
   cholesterol-ester-tridec + H2O => cholesterol + H+ + tridecylic acid  (endoplasmic reticulum)
   Genes: LIPA

14346. Acyl-CoA:cholesterol O-acyltransferase, EC 2.3.1.26
   cholesterol + tridecanoyl-CoA => cholesterol-ester-tridec + CoA  (endoplasmic reticulum)
   Genes: SOAT2

14347. Steryl-ester acylhydrolase, EC 3.1.1.13
   cholesterol-ester-tridec + H2O => cholesterol + H+ + tridecylic acid  (endoplasmic reticulum)
   Genes: CEL

14348. Acyl-CoA:cholesterol O-acyltransferase, EC 2.3.1.26
   cholesterol + myristoyl-CoA => cholesterol-ester-myrist + CoA  (endoplasmic reticulum)
   Genes: SOAT1

14349. Steryl-ester acylhydrolase, EC 3.1.1.13
   cholesterol-ester-myrist + H2O => cholesterol + H+ + myristic acid  (endoplasmic reticulum)
   Genes: LIPA

14350. Acyl-CoA:cholesterol O-acyltransferase, EC 2.3.1.26
   cholesterol + myristoyl-CoA => cholesterol-ester-myrist + CoA  (endoplasmic reticulum)
   Genes: SOAT2

14351. Steryl-ester acylhydrolase, EC 3.1.1.13
   cholesterol-ester-myrist + H2O => cholesterol + H+ + myristic acid  (endoplasmic reticulum)
   Genes: CEL

14352. Acyl-CoA:cholesterol O-acyltransferase, EC 2.3.1.26
   (9E)-tetradecenoyl-CoA + cholesterol => cholesterol-ester-9-tetrade + CoA  (endoplasmic reticulum)
   Genes: SOAT1

14353. Steryl-ester acylhydrolase, EC 3.1.1.13
   cholesterol-ester-9-tetrade + H2O => (9E)-tetradecenoic acid + cholesterol + H+  (endoplasmic reticulum)
   Genes: LIPA

14354. MAR02946_EXP_1, EC 6.2.1.3
   (9E)-tetradecenoic acid + ATP + CoA => (9E)-tetradecenoyl-CoA + AMP + PPi  (endoplasmic reticulum)
   Genes: ACSL4

14355. MAR02794, EC 2.3.1.7
   (9E)-tetradecenoyl-CoA + L-carnitine => CoA + tetradecenoylcarnitine(5)  (endoplasmic reticulum)
   Genes: CRAT

14356. (reversible), EC 2.3.1.7
   CoA + tetradecenoylcarnitine(5) => (9E)-tetradecenoyl-CoA + L-carnitine  (endoplasmic reticulum)
   Genes: CRAT

14357. Acyl-CoA:cholesterol O-acyltransferase, EC 2.3.1.26
   (9E)-tetradecenoyl-CoA + cholesterol => cholesterol-ester-9-tetrade + CoA  (endoplasmic reticulum)
   Genes: SOAT2

14358. Steryl-ester acylhydrolase, EC 3.1.1.13
   cholesterol-ester-9-tetrade + H2O => (9E)-tetradecenoic acid + cholesterol + H+  (endoplasmic reticulum)
   Genes: CEL

14359. MAR02946_EXP_2, EC 6.2.1.3
   (9E)-tetradecenoic acid + ATP + CoA => (9E)-tetradecenoyl-CoA + AMP + PPi  (endoplasmic reticulum)
   Genes: ACSBG1

14360. MAR02946_EXP_3, EC 6.2.1.3
   (9E)-tetradecenoic acid + ATP + CoA => (9E)-tetradecenoyl-CoA + AMP + PPi  (endoplasmic reticulum)
   Genes: ACSL3

14361. MAR02946_EXP_4, EC 6.2.1.3
   (9E)-tetradecenoic acid + ATP + CoA => (9E)-tetradecenoyl-CoA + AMP + PPi  (endoplasmic reticulum)
   Genes: ACSBG2

14362. MAR02946_EXP_5, EC 6.2.1.3
   (9E)-tetradecenoic acid + ATP + CoA => (9E)-tetradecenoyl-CoA + AMP + PPi  (endoplasmic reticulum)
   Genes: SLC27A2